One subsystem of 100053.8 (emmamglass/ProbioticsAndWomensHealth), a genome-scale metabolic model of Leptospira alexanderi: 7 reactions and 6 genes.
The model file names no subsystems; reactions are grouped by the subsystem or pathway that their identifiers have in BiGG, VMH, KEGG or MetaCyc, so a group may be only a fragment of its pathway.
Gene identifiers with a prefix, such as lmay:DPV73_02680, appear to be sequence matches in KEGG and can belong to other species.

1. Biotin:CoA ligase (AMP-forming), EC 6.2.1.11, 6.3.4.10, 6.3.4.11
   BIOT + ATP → Biotinyl-5-AMP + PPi  (cytosol)
   Genes: lmay:DPV73_02680

2. Biotinyl-5'-AMP:apo-[carboxylase] ligase (AMP-forming), EC 6.3.4.10, 6.3.4.11, 6.3.4.15
   Apo-[carboxylase] + Biotinyl-5-AMP ⇌ Holo-[carboxylase] + AMP + 2 H+  (cytosol)
   Genes: lmay:DPV73_02680

3. S-Adenosyl-L-Methionine:Malonyl-Coa O-Methyltransferase, EC 2.1.1.197
   Malonyl-CoA + S-Adenosyl-L-methionine ⇌ Malonyl-CoA methyl ester + S-Adenosyl-homocysteine  (cytosol)
   Genes: prq:CYG50_10115

4. 6-Carboxyhexanoyl-Coa:L-Alanine C-Carboxyhexanoyltransferase (Decarboxylating), EC 2.3.1.47
   Pimeloyl-CoA + L-Alanine + H+ ⇌ 8-Amino-7-oxononanoate + CoA + CO2  (cytosol)
   Genes: lwl:FHG68_09465

5. 7,8-diaminonanoate transaminase, EC 2.6.1.62
   S-Adenosyl-L-methionine + 8-Amino-7-oxononanoate ⇌ 7-8-Diaminononanoate + S-Adenosyl-4-methylthio-2-oxobutanoate  (cytosol)
   Genes: lwl:FHG68_09475

6. 7,8-Diaminononanoate:carbon-dioxide cyclo-ligase, EC 6.3.3.3
   ATP + CO2 + 7-8-Diaminononanoate → Dethiobiotin + ADP + Phosphate + 3 H+  (cytosol)
   Genes: lwl:FHG68_09470

7. Pimelyl-[Acyl-Carrier Protein] Methyl Ester Hydrolase, EC 3.1.1.85
   O-[S-(6-methoxycarbonylhexanoyl)pantetheine-4'-phosphoryl]-L-serine(1-) residue + H2O ⇌ 7-Hydroxy-7-oxoheptanoyl-[acyl-carrier protein] + Methanol  (cytosol)
   Genes: baj:BCTU_367

Genes: lmay:DPV73_02680, prq:CYG50_10115, lwl:FHG68_09465, baj:BCTU_367, lwl:FHG68_09475, lwl:FHG68_09470

Subsystem: Biotin metabolism